Chloroalkane and chloroalkene degradation - Bifidobacterium catenulatum DSM 16992 = JCM 1194 = LMG 11043
KEGG pathway bcat00625
Organism: Bifidobacterium catenulatum DSM 16992 = JCM 1194 = LMG 11043 (Prokaryotes > Bacteria > Actinomycetota > Bifidobacterium)
Genes are placed on KEGG's reference pathway by orthology. The organism may not use every step.
Class: Metabolism > Xenobiotics biodegradation and metabolism

Reactions:
* Chloroacetic acid => Glycolate. Chloroacetic acid + H2O <=> Glycolate + Hydrochloric acid (R05287, EC 3.8.1.2). Catalysed by 2-haloacid dehalogenase: BBCT_0877.
* trans-3-Chloro-2-propene-1-ol => trans-3-Chloroallyl aldehyde. trans-3-Chloro-2-propene-1-ol + NAD+ <=> trans-3-Chloroallyl aldehyde + NADH + H+ (R05233, EC 1.1.1.1). Catalysed by acetaldehyde dehydrogenase / alcohol dehydrogenase: BBCT_0307.
* cis-3-Chloro-2-propene-1-ol => cis-3-Chloroallyl aldehyde. cis-3-Chloro-2-propene-1-ol + NAD+ <=> cis-3-Chloroallyl aldehyde + NADH + H+ (R05234, EC 1.1.1.1). Catalysed by acetaldehyde dehydrogenase / alcohol dehydrogenase: BBCT_0307.

Compounds on the reference map, across all species:
CO2; Acetyl-CoA; Glyoxylate; Formate; Formaldehyde; Acetaldehyde; Glycolate; Oxalate; 3-Oxopropanoate; CO; Ethylene glycol; Acetylene; Dichloromethane; Ethylene; Ethylene oxide; trans-1,3-Dichloropropene; cis-1,3-Dichloropropene; trans-3-Chloro-2-propene-1-ol; cis-3-Chloro-2-propene-1-ol; trans-3-Chloroallyl aldehyde; trans-3-Chloroacrylic acid; cis-3-Chloroacrylic acid; 1,2-Dichloroethane; 2-Chloroethanol; Chloroacetaldehyde; Chloroacetic acid; Tetrachloroethene; Trichloroethene; trans-1,2-Dichloroethene; cis-1,2-Dichloroethene; Vinyl chloride; Trichloroethanol; TCE epoxide; Dichloroacetate; Trichloroacetate; Chloral; cis-3-Chloroallyl aldehyde; 1,1,1-Trichloroethane; 1,1-Dichloroethane; Chloroethane; Chloroethylene oxide; 2-Hydroxyethyl-CoM; 2-Chloro-2-hydroxyethyl-CoM

Related pathways:
* Pyruvate metabolism; Glyoxylate and dicarboxylate metabolism; Methane metabolism
